KG9_re.fbamodel (YunliEricHsieh/IMIC): Tryptophan metabolism
Organism: an organism or community that the file does not name
3 reactions and 1 gene.
The model file names no subsystems; reactions are grouped by the subsystem or pathway that their identifiers have in BiGG, VMH, KEGG or MetaCyc, so a group may be only a fragment of its pathway.

- H2O + 3-Hydroxy-L-kynurenine => L-Alanine + H+ + 3-Hydroxyanthranilate in the cytosol. 3-Hydroxy-L-kynurenine hydrolase (EC 3.7.1.3), encoded by gene-HLX52_10590.
- H2O + L-Kynurenine <=> L-Alanine + H+ + Anthranilate in the cytosol. L-Kynurenine hydrolase (EC 3.7.1.3), encoded by gene-HLX52_10590.
- 2-Amino-3-carboxymuconate semialdehyde => H2O + Quinolinate in the cytosol. rxn02989, no gene assigned.